One subsystem of Burkholderia.gladioli_20_model (LanCong07/maize), a genome-scale metabolic model of Burkholderia gladioli: 3 reactions and 1 gene.
The model file names no subsystems; reactions are grouped by the subsystem or pathway that their identifiers have in BiGG, VMH, KEGG or MetaCyc, so a group may be only a fragment of its pathway.

- (S)-2-Hydroxyglutarate + NAD+ <=> 2-Oxoglutarate + H+ + NADH in the cytosol. (S)-alpha-hydroxyglutarate dehydrogenase (EC 1.1.1.272, 1.1.1.399), no gene assigned. MetaNetX MNXR95630.
- L-Serine + 5,6,7,8-Tetrahydrofolate <=> Glycine + H2O + 5,10-Methylenetetrahydrofolate in the cytosol. Glycine hydroxymethyltransferase, reversible (EC 2.1.2.1), no gene assigned. Rhea 15481, 15482; KEGG R00945; MetaNetX MNXR100142.
- H2O + O2 + Sarcosine => Formaldehyde + Glycine + Hydrogen peroxide in the cytosol. Sarcosine oxidase (EC 1.5.3.1), encoded by bin2_fa_70. Rhea 13313, 13314; KEGG R00610; MetaNetX MNXR104272.

Subsystem: Glycine and Serine Metabolism